One subsystem of 2702.478 (emmamglass/bacterialvaginosis_interactions), a genome-scale metabolic model of Gardnerella vaginalis: 11 reactions and 7 genes.
The model file names no subsystems; reactions are grouped by the subsystem or pathway that their identifiers have in BiGG, VMH, KEGG or MetaCyc, so a group may be only a fragment of its pathway.
Identifiers like gvh:HMPREF9231_0309 are KEGG genes, often of other species, which seem to stand in for this genome's matching genes.

- apo-ACP + CoA ⇌ ACP + Adenosine 3-5-bisphosphate in the cytosol. CoA:apo-[acyl-carrier-protein] pantetheinephosphotransferase (EC 2.7.8.-, 2.7.8.7), encoded by gvh:HMPREF9231_0309.
- Pantetheine + ATP ⇌ Phosphopantetheine + ADP + H+ in the cytosol. ATP:pantothenate 4'-phosphotransferase (EC 2.7.1.33, 2.7.1.34), encoded by gvh:HMPREF9231_0649.
- ATP + Phosphopantetheine → PPi + Dephospho-CoA in the cytosol. Pantetheine-Phosphate Adenylyltransferase (EC 2.7.7.3), encoded by gvh:HMPREF9231_0402.
- Dephospho-CoA + ATP → ADP + CoA + H+ in the cytosol. Dephospho-Coa Kinase (EC 2.7.1.24), encoded by gvh:HMPREF9231_0594 or gva:HMPREF0424_0605.
- N-Pantothenoylcysteine + ATP ⇌ (R)-4'-Phosphopantothenoyl-L-cysteine + ADP + H+ in the cytosol. ATP:pantothenate 4'-phosphotransferase (EC 2.7.1.33), encoded by gvh:HMPREF9231_0649.
- 2 Pyruvate + H+ → ALCTT + CO2 in the cytosol. Acetolactate Synthase (EC 2.2.1.6), encoded by gvh:HMPREF9231_0674.
- H2O + 3-Methyl-2-oxobutanoate + 5-10-Methylenetetrahydrofolate ⇌ Tetrahydrofolate + 2-Dehydropantoate in the cytosol. 5,10-Methylenetetrahydrofolate:3-Methyl-2-Oxobutanoate Hydroxymethyltransferase (EC 2.1.2.11), no gene assigned.
- Pantoate + NADP ⇌ 2-Dehydropantoate + NADPH + H+ in the cytosol. (R)-Pantoate:NADP+ 2-oxidoreductase (EC 1.1.1.169), encoded by gvh:HMPREF9231_0081.
- H2O + Pantetheine ⇌ Cysteamine + PAN in the cytosol. (R)-pantetheine amidohydrolase (EC 3.5.1.92), no gene assigned.
- PAN + ATP ⇌ 4-phosphopantothenate + ADP + H+ in the cytosol. ATP:pantothenate 4'-phosphotransferase (EC 2.7.1.33), encoded by gvh:HMPREF9231_0649.
- H2O + PAN ⇌ beta-Alanine + Pantoate in the cytosol. Pantothenate amidohydrolase (EC 3.5.1.22), no gene assigned.

Subsystem: Pantothenate and CoA biosynthesis